C4 photosynthetic carbon assimilation cycle, NAD-ME type in Erythranthe guttata
Subsystem of Erythranthe_guttata_SEED_model (dengxiao01/model_contorl), a genome-scale metabolic model of Erythranthe guttata. It holds 4 reactions.
The model file names no subsystems; reactions are grouped by the subsystem or pathway that their identifiers have in BiGG, VMH, KEGG or MetaCyc, so a group may be only a fragment of its pathway.

1. L-alanine transport via diffusion (extracellular to periplasm)
   L-Alanine [stroma_0] ⇌ L-Alanine [cytosol_0]
   Genes: unknown gene

2. L-aspartate transport via diffusion (extracellular to periplasm)
   L-Aspartate [stroma_0] ⇌ L-Aspartate [cytosol_0]
   Genes: unknown gene

3. L-aspartate transport via diffusion (extracellular to periplasm)
   L-Aspartate [mitochondria_0] ⇌ L-Aspartate [cytosol_0]
   Genes: unknown gene

4. L-aspartate transport via diffusion (extracellular to periplasm)
   L-Aspartate [peroxisome_0] ⇌ L-Aspartate [cytosol_0]
   Genes: unknown gene